Tetrahydrobiopterin in Homo sapiens
Subsystem of recon (ImNotaGit/MTA), a genome-scale metabolic model of Homo sapiens. It holds 9 reactions and 5 genes.

1. Tetrahydrobiopterin-4a-carbinolamine dehydratase
   Tetrahydrobiopterin-4a-carbinolamine → 6,7-Dihydrobiopterin + H2O  (cytosol)
   Genes: (PCBD1) or (PCBD1)

2. 6,7-dihydropteridine reductase, EC 1.5.1.34
   6,7-Dihydrobiopterin + H+ + NADH → NAD+ + Tetrahydrobiopterin  (cytosol)
   Genes: QDPR

3. 6,7-dihydropteridine reduction
   5-Methyltetrahydrofolate + 6,7-Dihydrobiopterin → H+ + 5,10-Methylenetetrahydrofolate + Tetrahydrobiopterin  (cytosol)

4. GTP cyclohydrolase I, nuclear, EC 3.5.4.16
   GTP + H2O → 2-Amino-4-hydroxy-6-(erythro-1,2,3-trihydroxypropyl)dihydropteridine triphosphate + Formate + H+  (nucleus)
   Genes: GCH1

5. 6-pyruvoyltetrahydropterin synthase, nuclear, EC 4.2.3.12
   2-Amino-4-hydroxy-6-(erythro-1,2,3-trihydroxypropyl)dihydropteridine triphosphate → 6-Pyruvoyl-5,6,7,8-tetrahydropterin + Inorganic triphosphate  (nucleus)
   Genes: PTS

6. sepiapterin reductase, nuclear, EC 1.1.1.153
   6-Pyruvoyl-5,6,7,8-tetrahydropterin + 2 H+ + 2 NADPH → 2 NADP+ + Tetrahydrobiopterin  (nucleus)
   Genes: SPR

7. GTP cyclohydrolase I, EC 3.5.4.16
   GTP + H2O → 2-Amino-4-hydroxy-6-(erythro-1,2,3-trihydroxypropyl)dihydropteridine triphosphate + Formate + H+  (cytosol)
   Genes: GCH1

8. 6-pyruvoyltetrahydropterin synthase, EC 4.2.3.12
   2-Amino-4-hydroxy-6-(erythro-1,2,3-trihydroxypropyl)dihydropteridine triphosphate → 6-Pyruvoyl-5,6,7,8-tetrahydropterin + Inorganic triphosphate  (cytosol)
   Genes: PTS

9. sepiapterin reductase, EC 1.1.1.153
   6-Pyruvoyl-5,6,7,8-tetrahydropterin + 2 H+ + 2 NADPH → 2 NADP+ + Tetrahydrobiopterin  (cytosol)
   Genes: SPR

Genes: PCBD1, QDPR, SPR, PTS, GCH1